A KEGG organism pathway
Organism: Citrobacter sp. XT1-2-2 (Prokaryotes > Bacteria > Enterobacteria > Citrobacter)
Genes are placed on KEGG's reference pathway by orthology. The organism may not use every step.
Only part of this genome's gene assignments is listed here.

Reaction sequence 1
Step 1: D-Fructose 6-phosphate => D-Glucosamine 6-phosphate. L-Glutamine + D-Fructose 6-phosphate <=> L-Glutamate + D-Glucosamine 6-phosphate (R00768, EC 2.6.1.16). Catalysed by glutamine---fructose-6-phosphate transaminase (isomerizing): glmS (M4I31_23930).
Step 2: D-Glucosamine 6-phosphate <=> alpha-D-Glucosamine 1-phosphate. alpha-D-Glucosamine 1-phosphate <=> D-Glucosamine 6-phosphate (R02060, EC 5.4.2.10). Catalysed by phosphoglucosamine mutase: glmM (M4I31_02780), M4I31_16820.
Step 3: alpha-D-Glucosamine 1-phosphate => N-Acetyl-alpha-D-glucosamine 1-phosphate. Acetyl-CoA + alpha-D-Glucosamine 1-phosphate <=> CoA + N-Acetyl-alpha-D-glucosamine 1-phosphate (R05332, EC 2.3.1.157). Catalysed by bifunctional UDP-N-acetylglucosamine pyrophosphorylase / glucosamine-1-phosphate N-acetyltransferase: glmU (M4I31_23925).
Step 4: N-Acetyl-alpha-D-glucosamine 1-phosphate => UDP-N-acetyl-alpha-D-glucosamine. UTP + N-Acetyl-alpha-D-glucosamine 1-phosphate <=> Diphosphate + UDP-N-acetyl-alpha-D-glucosamine (R00416, EC 2.7.7.23). Catalysed by bifunctional UDP-N-acetylglucosamine pyrophosphorylase / glucosamine-1-phosphate N-acetyltransferase: glmU.
Step 5: UDP-N-acetyl-alpha-D-glucosamine => UDP-N-acetyl-3-(1-carboxyvinyl)-D-glucosamine. Phosphoenolpyruvate + UDP-N-acetyl-alpha-D-glucosamine <=> UDP-N-acetyl-3-(1-carboxyvinyl)-D-glucosamine + Orthophosphate (R00660, EC 2.5.1.7). Catalysed by UDP-N-acetylglucosamine 1-carboxyvinyltransferase: murA (M4I31_02710).
Step 6: UDP-N-acetyl-3-(1-carboxyvinyl)-D-glucosamine => UDP-N-acetylmuramate. UDP-N-acetylmuramate + NAD+ <=> UDP-N-acetyl-3-(1-carboxyvinyl)-D-glucosamine + NADH + H+ (R03191, EC 1.3.1.98). Catalysed by UDP-N-acetylmuramate dehydrogenase: murB (M4I31_22505). Alternatively: UDP-N-acetylmuramate + NADP+ <=> UDP-N-acetyl-3-(1-carboxyvinyl)-D-glucosamine + NADPH + H+ (R03192, EC 1.3.1.98). Catalysed by UDP-N-acetylmuramate dehydrogenase: murB.

Reaction sequence 2
Step 1: alpha-D-Glucose => alpha-D-Glucose 6-phosphate. ATP + alpha-D-Glucose <=> ADP + alpha-D-Glucose 6-phosphate (R01786, EC 2.7.1.2). Catalysed by glucokinase: glk (M4I31_07170).
Step 2: alpha-D-Glucose 6-phosphate <=> D-Glucose 1-phosphate. D-Glucose 1-phosphate <=> alpha-D-Glucose 6-phosphate (R00959, EC 5.4.2.2). Catalysed by phosphoglucomutase: pgm (M4I31_16170).
Step 3: D-Glucose 1-phosphate <=> UDP-glucose. UTP + D-Glucose 1-phosphate <=> Diphosphate + UDP-glucose (R00289, EC 2.7.7.9). Catalysed by UTP--glucose-1-phosphate uridylyltransferase: galF (M4I31_08830), galU (M4I31_10540).

Reaction sequence 3
Step 1: D-Fructose 6-phosphate <=> D-Mannose 6-phosphate. D-Mannose 6-phosphate <=> D-Fructose 6-phosphate (R00772, EC 5.3.1.8). Catalysed by mannose-6-phosphate isomerase: manA (M4I31_12245).
Step 2: D-Mannose 6-phosphate <=> D-Mannose 1-phosphate (R01818, EC 5.4.2.8). Catalysed by phosphomannomutase: cpsG (M4I31_08800), M4I31_08920.
Step 3: D-Mannose 1-phosphate <=> GDP-mannose. GTP + D-Mannose 1-phosphate <=> Diphosphate + GDP-mannose (R00885, EC 2.7.7.13). Catalysed by mannose-1-phosphate guanylyltransferase: cpsB (M4I31_08795), M4I31_08915.

Reaction sequence 4
Step 1: alpha-D-Galactose => alpha-D-Galactose 1-phosphate. ATP + alpha-D-Galactose <=> ADP + alpha-D-Galactose 1-phosphate (R01092, EC 2.7.1.6). Catalysed by galactokinase: galK (M4I31_15830).
Step 2: alpha-D-Galactose 1-phosphate <=> UDP-alpha-D-galactose. UDP-glucose + alpha-D-Galactose 1-phosphate <=> D-Glucose 1-phosphate + UDP-alpha-D-galactose (R00955, EC 2.7.7.12). Catalysed by UDPglucose--hexose-1-phosphate uridylyltransferase: galT (M4I31_15825).

Reaction sequence 5
Step 1: UDP-glucose => UDP-glucuronate. UDP-glucose + H2O + 2 NAD+ <=> UDP-glucuronate + 2 NADH + 2 H+ (R00286, EC 1.1.1.22). Catalysed by UDPglucose 6-dehydrogenase: ugd (M4I31_08935).
Step 2: UDP-glucuronate <=> UDP-D-galacturonate (R01385, EC 5.1.3.6). Catalysed by UDP-glucuronate 4-epimerase: M4I31_08940.

Further reactions
1,6-Anhydro-N-acetyl-beta-muramate => N-Acetylmuramic acid 6-phosphate. ATP + 1,6-Anhydro-N-acetyl-beta-muramate + H2O <=> ADP + N-Acetylmuramic acid 6-phosphate (R12755, EC 2.7.1.170). Catalysed by anhydro-N-acetylmuramic acid kinase: anmK (M4I31_12575).
N-Acetyl-D-glucosamine => N-Acetyl-D-glucosamine 6-phosphate. ATP + N-Acetyl-D-glucosamine <=> ADP + N-Acetyl-D-glucosamine 6-phosphate (R01201, EC 2.7.1.59). Catalysed by N-acetylglucosamine kinase: nagK (M4I31_13965).
UDP-glucose <=> UDP-alpha-D-galactose (R00291, EC 5.1.3.2). Catalysed by UDP-glucose 4-epimerase: galE (M4I31_05640), galE (M4I31_15820).
D-Glucosamine 6-phosphate => D-Fructose 6-phosphate. D-Glucosamine 6-phosphate + H2O <=> D-Fructose 6-phosphate + Ammonia (R00765, EC 3.5.99.6). Catalysed by glucosamine-6-phosphate deaminase: nagB (M4I31_16240).
UDP-N-acetyl-alpha-D-glucosamine <=> UDP-N-acetyl-D-mannosamine (R00420, EC 5.1.3.14). Catalysed by UDP-N-acetylglucosamine 2-epimerase (non-hydrolysing): wecB (M4I31_23640).
Chitin => N-Acetyl-D-glucosamine. Chitin + H2O <=> N-Acetyl-D-glucosamine + Chitin (R01206, EC 3.2.1.14). Catalysed by chitinase: M4I31_01980, M4I31_03495, M4I31_13510.
N-Acetyl-D-mannosamine => N-Acetyl-D-mannosamine 6-phosphate. ATP + N-Acetyl-D-mannosamine <=> ADP + N-Acetyl-D-mannosamine 6-phosphate (R02705, EC 2.7.1.60). Catalysed by N-acylmannosamine kinase: nanK (M4I31_02570).
N-Acetyl-D-mannosamine 6-phosphate <=> N-Acetyl-D-glucosamine 6-phosphate. N-Acetyl-D-glucosamine 6-phosphate <=> N-Acetyl-D-mannosamine 6-phosphate (R02087, EC 5.1.3.9). Catalysed by N-acylglucosamine-6-phosphate 2-epimerase: M4I31_04810.
N-Acetyl-D-glucosamine 6-phosphate => D-Glucosamine 6-phosphate. N-Acetyl-D-glucosamine 6-phosphate + H2O <=> D-Glucosamine 6-phosphate + Acetate (R02059, EC 3.5.1.25). Catalysed by N-acetylglucosamine-6-phosphate deacetylase: nagA (M4I31_16245).
N-Acetyl-D-glucosamine => N-Acetyl-D-glucosamine 6-phosphate. Protein N(pi)-phospho-L-histidine + N-Acetyl-D-glucosamine <=> Protein histidine + N-Acetyl-D-glucosamine 6-phosphate (R05199, EC 2.7.1.193). Catalysed by sugar PTS system EIIA component: crr (M4I31_07025); N-acetylglucosamine PTS system EIICBA or EIICB component: nagE (M4I31_16235).
Chitin => Chitobiose. Chitin + H2O <=> Chitobiose + Chitin (R02334, EC 3.2.1.14). Catalysed by chitinase: M4I31_01980, M4I31_03495, M4I31_13510.
Chitobiose => N-Acetyl-D-glucosamine. Chitobiose + H2O <=> 2 N-Acetyl-D-glucosamine (R00022, EC 3.2.1.52). Catalysed by beta-N-acetylhexosaminidase: nagZ (M4I31_14030).
N-Acetylmuramic acid 6-phosphate <=> N-Acetyl-D-glucosamine 6-phosphate. (R)-Lactate + N-Acetyl-D-glucosamine 6-phosphate <=> N-Acetylmuramic acid 6-phosphate + H2O (R08555, EC 4.2.1.126). Catalysed by N-acetylmuramic acid 6-phosphate etherase: murQ (M4I31_06325).
N-Acetylmuramate => N-Acetylmuramic acid 6-phosphate. N-Acetylmuramate + Protein N(pi)-phospho-L-histidine <=> N-Acetylmuramic acid 6-phosphate + Protein histidine (R08559, EC 2.7.1.192). Catalysed by sugar PTS system EIIA component: crr.
alpha-D-Glucose 6-phosphate <=> beta-D-Fructose 6-phosphate (R02740, EC 5.3.1.9). Catalysed by glucose-6-phosphate isomerase: pgi (M4I31_22145); glucose-6-phosphate isomerase, archaeal: M4I31_20040, M4I31_20045.
alpha-D-Glucose 6-phosphate <=> D-Fructose 6-phosphate (R13199, EC 5.3.1.9). Catalysed by glucose-6-phosphate isomerase: pgi; glucose-6-phosphate isomerase, archaeal: M4I31_20040, M4I31_20045.
D-Glucose 1-phosphate <=> ADP-glucose. ATP + D-Glucose 1-phosphate <=> Diphosphate + ADP-glucose (R00948, EC 2.7.7.27). Catalysed by glucose-1-phosphate adenylyltransferase: glgC (M4I31_01550).
D-Glucose 1-phosphate <=> CDP-glucose. CTP + D-Glucose 1-phosphate <=> Diphosphate + CDP-glucose (R00956, EC 2.7.7.33). Catalysed by glucose-1-phosphate cytidylyltransferase: rfbF (M4I31_08860).
D-Glucose 1-phosphate => dTDP-glucose. dTTP + D-Glucose 1-phosphate <=> Diphosphate + dTDP-glucose (R02328, EC 2.7.7.24). Catalysed by glucose-1-phosphate thymidylyltransferase: rfbA (M4I31_08845).
D-Mannose => D-Mannose 6-phosphate. Protein N(pi)-phospho-L-histidine + D-Mannose <=> Protein histidine + D-Mannose 6-phosphate (R02630, EC 2.7.1.191). Catalysed by mannose PTS system EIIA component: M4I31_20020; mannose PTS system EIIAB component: manX (M4I31_10095); mannose PTS system EIIC component: M4I31_10090.
D-Fructose => D-Fructose 6-phosphate. ATP + D-Fructose <=> ADP + D-Fructose 6-phosphate (R00760, EC 2.7.1.4). Catalysed by fructokinase: mak (M4I31_17990), M4I31_23385.
D-Glucose => alpha-D-Glucose 6-phosphate. Protein N(pi)-phospho-L-histidine + D-Glucose <=> Protein histidine + alpha-D-Glucose 6-phosphate (R02738, EC 2.7.1.199). Catalysed by sugar PTS system EIIA component: crr; glucose PTS system EIICB or EIICBA component: ptsG (M4I31_14150); maltose/glucose PTS system EIICB component: M4I31_04805, malX (M4I31_12260).
N-Acetyl-D-galactosamine => N-Acetyl-D-galactosamine 6-phosphate. N-Acetyl-D-galactosamine + Protein N(pi)-phospho-L-histidine <=> N-Acetyl-D-galactosamine 6-phosphate + Protein histidine (R08366, EC 2.7.1.-). Catalysed by N-acetylgalactosamine PTS system EIIA component: agaF (M4I31_03015); N-acetylgalactosamine PTS system EIIB component: agaV (M4I31_03030); N-acetylgalactosamine PTS system EIIC component: agaW (M4I31_03025); N-acetylgalactosamine PTS system EIID component: agaE (M4I31_03020).
N-Acetyl-D-galactosamine 6-phosphate => D-Galactosamine 6-phosphate. N-Acetyl-D-galactosamine 6-phosphate + H2O <=> D-Galactosamine 6-phosphate + Acetate (R05168, EC 3.5.1.-). Catalysed by N-acetylgalactosamine-6-phosphate deacetylase: nagA (M4I31_03010).
D-Galactosamine => D-Galactosamine 6-phosphate. D-Galactosamine + Protein N(pi)-phospho-L-histidine <=> D-Galactosamine 6-phosphate + Protein histidine (R08367, EC 2.7.1.-). Catalysed by N-acetylgalactosamine PTS system EIIA component: agaF.

This pathway is Amino sugar and nucleotide sugar metabolism - Citrobacter sp. XT1-2-2.
KEGG pathway cix00520
Class: Metabolism > Glycan biosynthesis and metabolism

Modules complete in this genome
UDP-Glc biosynthesis, Glc => UDP-Glc (M00549)
UDP-Gal biosynthesis, Gal => UDP-Gal (M00554)
UDP-GlcNAc biosynthesis, prokaryotes, Fru-6P => UDP-GlcNAc (M00909)
UDP-MurNAc biosynthesis, Fru-6P => UDP-MurNAc (M00995)
UDP-GlcA/GalA biosynthesis, UDP-Glc => UDP-GlcA => UDP-GalA (M00999)
GDP-Man biosynthesis, Fru-6P => GDP-Man (M01000)
